Oxidative Phosphorylation (SMP0425240)

Organism: Paenibacillus lactis 154
Category: Metabolite Pathway / Metabolic
Propagated by homology from SMP0000936

Description
The process of oxidative phosphorylation involves multiple interactions of ubiquinone with succinic acid, resulting in a fumaric acid and ubiquinol. Ubiquinone interacts with succinic acid through a succinate:quinone oxidoreductase resulting in a fumaric acid an ubiquinol. This enzyme has various cofactors, ferroheme b, 2FE-2S, FAD, and 3Fe-4S iron-sulfur cluster. Then 2 ubiquinol interact with oxygen and 4 hydrogen ion through a cytochrome bd-I terminal oxidase resulting in a 4 hydrogen ion transferred into the periplasmic space, 2 water returned into the cytoplasm and 2 ubiquinone, which stay in the inner membrane. The ubiquinone interacts with succinic acid through a succinate:quinone oxidoreductase resulting in a fumaric acid an ubiquinol. Then 2 ubiquinol interacts with oxygen and 4 hydrogen ion through a cytochrome bd-II terminal oxidase resulting in a 4 hydrogen ion transferred into the periplasmic space, 2 water returned into the cytoplasm and 2 ubiquinone, which stay in the inner membrane. The ubiquinone interacts with succinic acid through a succinate:quinone oxidoreductase resulting in a fumaric acid an ubiquinol. The 2 ubiquinol interact with oxygen and 8 hydrogen ion through a cytochrome bo terminal oxidase resulting in a 8 hydrogen ion transferred into the periplasmic space, 2 water returned into the cytoplasm and 2 ubiquinone, which stays in the inner membrane. The ubiquinone then interacts with 5 hydrogen ion through a NADH dependent ubiquinone oxidoreductase I resulting in NAD, hydrogen ion released into the periplasmic space and an ubiquinol. The ubiquinol is then processed reacting with oxygen, and 4 hydrogen through a ion cytochrome bd-I terminal oxidase resulting in 4 hydrogen ions released into the periplasmic space, 2 water molecules into the cytoplasm and 2 ubiquinones. The ubiquinone then interacts with 5 hydrogen ion through a NADH dependent ubiquinone oxidoreductase I resulting in NAD, hydrogen ion released into the periplasmic space and an ubiquinol. The 2 ubiquinol interact with oxygen and 8 hydrogen ion through a cytochrome bo terminal oxidase resulting in a 8 hydrogen ion transferred into the periplasmic space, 2 water returned into the cytoplasm and 2 ubiquinone, which stays in the inner membrane.